A KEGG organism pathway
Organism: Methylophilus sp. TWE2 (Prokaryotes > Bacteria > Betaproteobacteria > Methylophilus)
Derived from the reference map by orthology, which does not show that the pathway is active here.

[Reaction sequence 1]
1) Acetyl-[acyl-carrier protein] + Malonyl-[acyl-carrier protein] => Acetoacetyl-[acp]. Acetyl-[acyl-carrier protein] + Malonyl-[acyl-carrier protein] <=> Acetoacetyl-[acp] + CO2 + Acyl-carrier protein (R04355, EC 2.3.1.179, 2.3.1.41). Catalysed by 3-oxoacyl-[acyl-carrier-protein] synthase I: ACJ67_06650; 3-oxoacyl-[acyl-carrier-protein] synthase II: ACJ67_07315, ACJ67_10425.
2) Acetoacetyl-[acp] => (3R)-3-Hydroxybutanoyl-[acyl-carrier protein]. (3R)-3-Hydroxybutanoyl-[acyl-carrier protein] + NADP+ <=> Acetoacetyl-[acp] + NADPH + H+ (R04533, EC 1.1.1.100). Catalysed by 3-oxoacyl-[acyl-carrier protein] reductase: ACJ67_00170, fabG (ACJ67_07305), ACJ67_08660.
3) (3R)-3-Hydroxybutanoyl-[acyl-carrier protein] => But-2-enoyl-[acyl-carrier protein]. (3R)-3-Hydroxybutanoyl-[acyl-carrier protein] <=> But-2-enoyl-[acyl-carrier protein] + H2O (R04428, EC 4.2.1.59). Catalysed by 3-hydroxyacyl-[acyl-carrier protein] dehydratase / trans-2-decenoyl-[acyl-carrier protein] isomerase: ACJ67_06645; 3-hydroxyacyl-[acyl-carrier-protein] dehydratase: ACJ67_05885.
4) But-2-enoyl-[acyl-carrier protein] => Butyryl-[acp]. Butyryl-[acp] + NAD+ <=> But-2-enoyl-[acyl-carrier protein] + NADH + H+ (R04429, EC 1.3.1.9). Catalysed by enoyl-[acyl-carrier protein] reductase I: ACJ67_07545. Alternatively: Butyryl-[acp] + NADP+ <=> But-2-enoyl-[acyl-carrier protein] + NADPH + H+ (R04430, EC 1.3.1.10). Catalysed by enoyl-[acyl-carrier protein] reductase I: ACJ67_07545.
5) Butyryl-[acp] + Malonyl-[acyl-carrier protein] => 3-Oxohexanoyl-[acp]. Butyryl-[acp] + Malonyl-[acyl-carrier protein] <=> 3-Oxohexanoyl-[acp] + CO2 + Acyl-carrier protein (R04952, EC 2.3.1.179, 2.3.1.41). Catalysed by 3-oxoacyl-[acyl-carrier-protein] synthase I: ACJ67_06650; 3-oxoacyl-[acyl-carrier-protein] synthase II: ACJ67_07315, ACJ67_10425.
6) 3-Oxohexanoyl-[acp] => (3R)-3-Hydroxyhexanoyl-[acyl-carrier protein]. (3R)-3-Hydroxyhexanoyl-[acyl-carrier protein] + NADP+ <=> 3-Oxohexanoyl-[acp] + NADPH + H+ (R04953, EC 1.1.1.100). Catalysed by 3-oxoacyl-[acyl-carrier protein] reductase: ACJ67_00170, fabG, ACJ67_08660.
7) (3R)-3-Hydroxyhexanoyl-[acyl-carrier protein] => trans-Hex-2-enoyl-[acp]. (3R)-3-Hydroxyhexanoyl-[acyl-carrier protein] <=> trans-Hex-2-enoyl-[acp] + H2O (R04954, EC 4.2.1.59). Catalysed by 3-hydroxyacyl-[acyl-carrier protein] dehydratase / trans-2-decenoyl-[acyl-carrier protein] isomerase: ACJ67_06645; 3-hydroxyacyl-[acyl-carrier-protein] dehydratase: ACJ67_05885.
8) trans-Hex-2-enoyl-[acp] => Hexanoyl-[acp]. Hexanoyl-[acp] + NAD+ <=> trans-Hex-2-enoyl-[acp] + NADH + H+ (R04955, EC 1.3.1.9). Catalysed by enoyl-[acyl-carrier protein] reductase I: ACJ67_07545. Alternatively: Hexanoyl-[acp] + NADP+ <=> trans-Hex-2-enoyl-[acp] + NADPH + H+ (R04956, EC 1.3.1.10). Catalysed by enoyl-[acyl-carrier protein] reductase I: ACJ67_07545.
9) Hexanoyl-[acp] + Malonyl-[acyl-carrier protein] => 3-Oxooctanoyl-[acp]. Hexanoyl-[acp] + Malonyl-[acyl-carrier protein] <=> 3-Oxooctanoyl-[acp] + CO2 + Acyl-carrier protein (R04957, EC 2.3.1.179, 2.3.1.41). Catalysed by 3-oxoacyl-[acyl-carrier-protein] synthase I: ACJ67_06650; 3-oxoacyl-[acyl-carrier-protein] synthase II: ACJ67_07315, ACJ67_10425.
10) 3-Oxooctanoyl-[acp] => (3R)-3-Hydroxyoctanoyl-[acyl-carrier protein]. (3R)-3-Hydroxyoctanoyl-[acyl-carrier protein] + NADP+ <=> 3-Oxooctanoyl-[acp] + NADPH + H+ (R04536, EC 1.1.1.100). Catalysed by 3-oxoacyl-[acyl-carrier protein] reductase: ACJ67_00170, fabG, ACJ67_08660.
11) (3R)-3-Hydroxyoctanoyl-[acyl-carrier protein] => trans-Oct-2-enoyl-[acp]. (3R)-3-Hydroxyoctanoyl-[acyl-carrier protein] <=> trans-Oct-2-enoyl-[acp] + H2O (R04537, EC 4.2.1.59). Catalysed by 3-hydroxyacyl-[acyl-carrier protein] dehydratase / trans-2-decenoyl-[acyl-carrier protein] isomerase: ACJ67_06645; 3-hydroxyacyl-[acyl-carrier-protein] dehydratase: ACJ67_05885.
12) trans-Oct-2-enoyl-[acp] => Octanoyl-[acp]. Octanoyl-[acp] + NAD+ <=> trans-Oct-2-enoyl-[acp] + NADH + H+ (R04958, EC 1.3.1.9). Catalysed by enoyl-[acyl-carrier protein] reductase I: ACJ67_07545. Alternatively: Octanoyl-[acp] + NADP+ <=> trans-Oct-2-enoyl-[acp] + NADPH + H+ (R04959, EC 1.3.1.10). Catalysed by enoyl-[acyl-carrier protein] reductase I: ACJ67_07545.
13) Octanoyl-[acp] + Malonyl-[acyl-carrier protein] => 3-Oxodecanoyl-[acp]. Octanoyl-[acp] + Malonyl-[acyl-carrier protein] <=> 3-Oxodecanoyl-[acp] + CO2 + Acyl-carrier protein (R04960, EC 2.3.1.179, 2.3.1.41). Catalysed by 3-oxoacyl-[acyl-carrier-protein] synthase I: ACJ67_06650; 3-oxoacyl-[acyl-carrier-protein] synthase II: ACJ67_07315, ACJ67_10425.
14) 3-Oxodecanoyl-[acp] => (3R)-3-Hydroxydecanoyl-[acyl-carrier protein]. (3R)-3-Hydroxydecanoyl-[acyl-carrier protein] + NADP+ <=> 3-Oxodecanoyl-[acp] + NADPH (R04534, EC 1.1.1.100). Catalysed by 3-oxoacyl-[acyl-carrier protein] reductase: ACJ67_00170, fabG, ACJ67_08660.
15) (3R)-3-Hydroxydecanoyl-[acyl-carrier protein] => trans-Dec-2-enoyl-[acp]. (3R)-3-Hydroxydecanoyl-[acyl-carrier protein] <=> trans-Dec-2-enoyl-[acp] + H2O (R04535, EC 4.2.1.59). Catalysed by 3-hydroxyacyl-[acyl-carrier protein] dehydratase / trans-2-decenoyl-[acyl-carrier protein] isomerase: ACJ67_06645; 3-hydroxyacyl-[acyl-carrier-protein] dehydratase: ACJ67_05885.
16) trans-Dec-2-enoyl-[acp] => Decanoyl-[acp]. Decanoyl-[acp] + NAD+ <=> trans-Dec-2-enoyl-[acp] + NADH + H+ (R04961, EC 1.3.1.9). Catalysed by enoyl-[acyl-carrier protein] reductase I: ACJ67_07545. Alternatively: Decanoyl-[acp] + NADP+ <=> trans-Dec-2-enoyl-[acp] + NADPH + H+ (R04962, EC 1.3.1.10). Catalysed by enoyl-[acyl-carrier protein] reductase I: ACJ67_07545.
17) Decanoyl-[acp] + Malonyl-[acyl-carrier protein] => 3-Oxododecanoyl-[acp]. Decanoyl-[acp] + Malonyl-[acyl-carrier protein] <=> 3-Oxododecanoyl-[acp] + CO2 + Acyl-carrier protein (R04963, EC 2.3.1.179, 2.3.1.41). Catalysed by 3-oxoacyl-[acyl-carrier-protein] synthase I: ACJ67_06650; 3-oxoacyl-[acyl-carrier-protein] synthase II: ACJ67_07315, ACJ67_10425.
18) 3-Oxododecanoyl-[acp] => (3R)-3-Hydroxydodecanoyl-[acyl-carrier protein]. (3R)-3-Hydroxydodecanoyl-[acyl-carrier protein] + NADP+ <=> 3-Oxododecanoyl-[acp] + NADPH + H+ (R04964, EC 1.1.1.100). Catalysed by 3-oxoacyl-[acyl-carrier protein] reductase: ACJ67_00170, fabG, ACJ67_08660.
19) (3R)-3-Hydroxydodecanoyl-[acyl-carrier protein] => trans-Dodec-2-enoyl-[acp]. (3R)-3-Hydroxydodecanoyl-[acyl-carrier protein] <=> trans-Dodec-2-enoyl-[acp] + H2O (R04965, EC 4.2.1.59). Catalysed by 3-hydroxyacyl-[acyl-carrier protein] dehydratase / trans-2-decenoyl-[acyl-carrier protein] isomerase: ACJ67_06645; 3-hydroxyacyl-[acyl-carrier-protein] dehydratase: ACJ67_05885.
20) trans-Dodec-2-enoyl-[acp] => Dodecanoyl-[acyl-carrier protein]. Dodecanoyl-[acyl-carrier protein] + NAD+ <=> trans-Dodec-2-enoyl-[acp] + NADH + H+ (R04724, EC 1.3.1.9). Catalysed by enoyl-[acyl-carrier protein] reductase I: ACJ67_07545. Alternatively: Dodecanoyl-[acyl-carrier protein] + NADP+ <=> trans-Dodec-2-enoyl-[acp] + NADPH + H+ (R04725, EC 1.3.1.10). Catalysed by enoyl-[acyl-carrier protein] reductase I: ACJ67_07545.
21) Dodecanoyl-[acyl-carrier protein] + Malonyl-[acyl-carrier protein] => 3-Oxotetradecanoyl-[acp]. Dodecanoyl-[acyl-carrier protein] + Malonyl-[acyl-carrier protein] <=> 3-Oxotetradecanoyl-[acp] + CO2 + Acyl-carrier protein (R04726, EC 2.3.1.179, 2.3.1.41). Catalysed by 3-oxoacyl-[acyl-carrier-protein] synthase I: ACJ67_06650; 3-oxoacyl-[acyl-carrier-protein] synthase II: ACJ67_07315, ACJ67_10425.
22) 3-Oxotetradecanoyl-[acp] => (3R)-3-Hydroxytetradecanoyl-[acyl-carrier protein]. (3R)-3-Hydroxytetradecanoyl-[acyl-carrier protein] + NADP+ <=> 3-Oxotetradecanoyl-[acp] + NADPH + H+ (R04566, EC 1.1.1.100). Catalysed by 3-oxoacyl-[acyl-carrier protein] reductase: ACJ67_00170, fabG, ACJ67_08660.
23) (3R)-3-Hydroxytetradecanoyl-[acyl-carrier protein] => trans-Tetradec-2-enoyl-[acp]. (3R)-3-Hydroxytetradecanoyl-[acyl-carrier protein] <=> trans-Tetradec-2-enoyl-[acp] + H2O (R04568, EC 4.2.1.59). Catalysed by 3-hydroxyacyl-[acyl-carrier protein] dehydratase / trans-2-decenoyl-[acyl-carrier protein] isomerase: ACJ67_06645; 3-hydroxyacyl-[acyl-carrier-protein] dehydratase: ACJ67_05885.
24) trans-Tetradec-2-enoyl-[acp] => Tetradecanoyl-[acp]. Tetradecanoyl-[acp] + NAD+ <=> trans-Tetradec-2-enoyl-[acp] + NADH + H+ (R04966, EC 1.3.1.9). Catalysed by enoyl-[acyl-carrier protein] reductase I: ACJ67_07545. Alternatively: Tetradecanoyl-[acp] + NADP+ <=> trans-Tetradec-2-enoyl-[acp] + NADPH + H+ (R04967, EC 1.3.1.10). Catalysed by enoyl-[acyl-carrier protein] reductase I: ACJ67_07545.
25) Tetradecanoyl-[acp] + Malonyl-[acyl-carrier protein] => 3-Oxohexadecanoyl-[acp]. Tetradecanoyl-[acp] + Malonyl-[acyl-carrier protein] <=> 3-Oxohexadecanoyl-[acp] + CO2 + Acyl-carrier protein (R04968, EC 2.3.1.179, 2.3.1.41). Catalysed by 3-oxoacyl-[acyl-carrier-protein] synthase I: ACJ67_06650; 3-oxoacyl-[acyl-carrier-protein] synthase II: ACJ67_07315, ACJ67_10425.
26) 3-Oxohexadecanoyl-[acp] => (3R)-3-Hydroxypalmitoyl-[acyl-carrier protein]. (3R)-3-Hydroxypalmitoyl-[acyl-carrier protein] + NADP+ <=> 3-Oxohexadecanoyl-[acp] + NADPH + H+ (R04543, EC 1.1.1.100). Catalysed by 3-oxoacyl-[acyl-carrier protein] reductase: ACJ67_00170, fabG, ACJ67_08660.
27) (3R)-3-Hydroxypalmitoyl-[acyl-carrier protein] => trans-Hexadec-2-enoyl-[acp]. (3R)-3-Hydroxypalmitoyl-[acyl-carrier protein] <=> trans-Hexadec-2-enoyl-[acp] + H2O (R04544, EC 4.2.1.59). Catalysed by 3-hydroxyacyl-[acyl-carrier protein] dehydratase / trans-2-decenoyl-[acyl-carrier protein] isomerase: ACJ67_06645; 3-hydroxyacyl-[acyl-carrier-protein] dehydratase: ACJ67_05885.
28) trans-Hexadec-2-enoyl-[acp] => Hexadecanoyl-[acp]. Hexadecanoyl-[acp] + NAD+ <=> trans-Hexadec-2-enoyl-[acp] + NADH + H+ (R04969, EC 1.3.1.9). Catalysed by enoyl-[acyl-carrier protein] reductase I: ACJ67_07545. Alternatively: Hexadecanoyl-[acp] + NADP+ <=> trans-Hexadec-2-enoyl-[acp] + NADPH + H+ (R04970, EC 1.3.1.10). Catalysed by enoyl-[acyl-carrier protein] reductase I: ACJ67_07545.

[Reaction sequence 2 (genes listed for only part of it)]
1) Acetyl-CoA => Malonyl-CoA. ATP + Acetyl-CoA + HCO3- <=> ADP + Orthophosphate + Malonyl-CoA (R00742, EC 6.4.1.2). Catalysed by acetyl-CoA carboxylase, biotin carboxylase subunit: ACJ67_14100; acetyl-CoA carboxylase carboxyl transferase subunit alpha: ACJ67_07335; acetyl-CoA carboxylase carboxyl transferase subunit beta: ACJ67_08280; acetyl-CoA carboxylase biotin carboxyl carrier protein: ACJ67_14105.
2) Malonyl-CoA => Malonyl-[acyl-carrier protein]. Malonyl-CoA + Acyl-carrier protein <=> CoA + Malonyl-[acyl-carrier protein] (R01626, EC 2.3.1.39). Catalysed by [acyl-carrier-protein] S-malonyltransferase: ACJ67_07300.
3) From the substrate of step 1: Acetyl-CoA => Acetyl-[acyl-carrier protein]. Reaction R01624. No gene is listed for this step.
4) Acetyl-[acyl-carrier protein] + Malonyl-[acyl-carrier protein] => Acetoacetyl-[acp]. Reaction R04355 (ACJ67_06650, ACJ67_07315, ACJ67_10425), as in step 1 of reaction sequence 1.
Alternative to steps 3-4: Acetyl-CoA + Malonyl-[acyl-carrier protein] => Acetoacetyl-[acp]. Acetyl-CoA + Malonyl-[acyl-carrier protein] <=> Acetoacetyl-[acp] + CoA + CO2 (R10707, EC 2.3.1.180). Catalysed by 3-oxoacyl-[acyl-carrier-protein] synthase III: ACJ67_07295.

[Further reactions]
Hexadecanoic acid => Palmitoyl-CoA. ATP + Hexadecanoic acid + CoA <=> AMP + Palmitoyl-CoA + Diphosphate (R01280, EC 6.2.1.3). Catalysed by long-chain-fatty-acid---CoA ligase: ACJ67_13775.
Hexadecanoyl-[acp] => 3-Oxostearoyl-[acp]. Hexadecanoyl-[acp] + Malonyl-[acyl-carrier protein] <=> 3-Oxostearoyl-[acp] + Acyl-carrier protein + CO2 (R07762, EC 2.3.1.179, 2.3.1.41). Catalysed by 3-oxoacyl-[acyl-carrier-protein] synthase I: ACJ67_06650; 3-oxoacyl-[acyl-carrier-protein] synthase II: ACJ67_07315, ACJ67_10425.
3-Oxostearoyl-[acp] => (3R)-3-Hydroxyoctadecanoyl-[acyl-carrier protein]. 3-Oxostearoyl-[acp] + NADPH + H+ <=> (3R)-3-Hydroxyoctadecanoyl-[acyl-carrier protein] + NADP+ (R07763, EC 1.1.1.100). Catalysed by 3-oxoacyl-[acyl-carrier protein] reductase: ACJ67_00170, fabG, ACJ67_08660.
(3R)-3-Hydroxyoctadecanoyl-[acyl-carrier protein] => (2E)-Octadecenoyl-[acp]. (3R)-3-Hydroxyoctadecanoyl-[acyl-carrier protein] <=> (2E)-Octadecenoyl-[acp] + H2O (R07764, EC 2.3.1.-, 4.2.1.-). Catalysed by 3-hydroxyacyl-[acyl-carrier-protein] dehydratase: ACJ67_05885.
(2E)-Octadecenoyl-[acp] => Octadecanoyl-[acyl-carrier protein]. (2E)-Octadecenoyl-[acp] + NADH + H+ <=> Octadecanoyl-[acyl-carrier protein] + NAD+ (R07765, EC 1.3.1.9). Catalysed by enoyl-[acyl-carrier protein] reductase I: ACJ67_07545.
Links Stearoyl-CoA and Oleoyl-CoA. Stearoyl-CoA + 2 Ferrocytochrome b5 + Oxygen + 2 H+ <=> Oleoyl-CoA + 2 Ferricytochrome b5 + 2 H2O (R02222, EC 1.14.19.1). Catalysed by stearoyl-CoA desaturase (Delta-9 desaturase): ACJ67_07950.

This pathway is Fatty acid metabolism - Methylophilus sp. TWE2.
KEGG pathway meu01212
Class: Pathway map

[Modules complete in this genome]
beta-Oxidation, acyl-CoA synthesis (M00086)
Fatty acid biosynthesis, initiation (M00082)
Fatty acid biosynthesis, elongation (M00083)
